Path2Models BMID000000141140: Arachidonic acid metabolism
Organism: Burkholderia rhizoxinica (strain DSM 19002 / CIP 109453 / HKI 454)
3 reactions and 4 genes.
The model assigns no subsystems; reactions are grouped by the KEGG pathway of their KEGG reaction, so a group may be only a fragment of its pathway. Arrows are two-way because the pipeline did not curate directions.

1. Glutathione: 15-HPETE oxidoreductase, EC 1.11.1.9
   15(S)-HPETE(1-) + 2 glutathione <-> glutathione disulfide(2-) + H2O + 15(S)-HETE(1-)  (intracellular)
   Genes: RBRH_03596

2. Glutathione: 5-HPETE oxidoreductase, EC 1.11.1.9
   2 glutathione + 5(S)-HPTE <-> glutathione disulfide(2-) + H2O + 5-hydroxy-6E,8Z,11Z,14Z-icosatetraenoate  (intracellular)
   Genes: RBRH_03596

3. (5-Glutamyl)-peptide:amino-acid 5-glutamyltransferase, EC 2.3.2.2
   H(+) + an L-amino acid + leukotriene C4 <-> 5-L-glutamyl amino acid + leukotriene D4  (intracellular)
   Genes: RBRH_01070 or MetaCyc_GJIB_897_MONOMER or MetaCyc_GJIB_898_MONOMER